Androgen metabolism in Homo sapiens
Subsystem of blankName (saracardoso/Metabolic_Models), a genome-scale metabolic model of Homo sapiens. It holds 29 reactions and 23 genes.

- H+ + NADPH + O2 + pregnenolone -> 17alpha-hydroxypregnenolone + H2O + NADP+ in the endoplasmic reticulum. MAR01945 (EC 1.14.99.9), encoded by CYP17A1. Closed in the default model.
- 17alpha-hydroxypregnenolone + NADPH + O2 -> acetate + dehydroepiandrosterone + H2O + NADP+ in the endoplasmic reticulum. MAR01960 (EC 1.14.99.-), encoded by CYP17A1 or BCO2. PMID 7578007, 10049998, 7578007, 10049998. Closed in the default model.
- dehydroepiandrosterone + NAD+ -> 5-androstene-3,17-dione + H+ + NADH in the endoplasmic reticulum. MAR01968 (EC 1.1.1.145), encoded by HSD3B1 or HSD3B2. KEGG R09957.
- 5-androstene-3,17-dione + H+ + NAD+ -> 4-androstene-3,17-dione + NADH in the endoplasmic reticulum. MAR01971 (EC 5.3.3.1), encoded by HSD3B1 or HSD3B2. PMID 2243100, 9536209.
- 4-androstene-3,17-dione + H+ + NADPH -> NADP+ + testosterone in the endoplasmic reticulum. MAR01974 (EC 1.1.1.62, 1.1.1.64), encoded by HSD17B6 or HSD17B2 or HSD17B1 or HSD17B3 or HSD17B7 or HSD17B12 or AKR1C3 or HSD17B11 or HSD17B8. PMID 10049998. KEGG R01838. Closed in the default model.
- H+ + NADPH + testosterone -> 5-alpha-dihydrotestosterone + NADP+ in the endoplasmic reticulum. MAR01977 (EC 1.3.1.22), encoded by SRD5A3 or SRD5A1 or SRD5A2. PMID 2339109, 1944596, 9208814, 17986282, 9536209. KEGG R02497; MetaNetX MNXR107543.
- 4-androstene-3,17-dione + H+ + NADPH <-> 5alpha-androstane-3,17-dione + NADP+ in the endoplasmic reticulum. MAR02015 (EC 1.3.1.22), encoded by SRD5A3 or SRD5A1 or SRD5A2. KEGG R10242; MetaNetX MNXR107195.
- 5alpha-androstane-3,17-dione + H+ + NADH -> androsterone + NAD+ in the endoplasmic reticulum. MAR02017 (EC 1.1.1.209, 1.1.1.213, 1.1.1.50), encoded by AKR1C2 or AKR1C1 or AKR1C3 or AKR1C4. KEGG R02476; MetaNetX MNXR107533. Closed in the default model.
- 5alpha-androstane-3,17-dione + H+ + NADPH -> androsterone + NADP+ in the endoplasmic reticulum. MAR02019 (EC 1.1.1.209, 1.1.1.213, 1.1.1.50), encoded by AKR1C2 or AKR1C1 or AKR1C3 or AKR1C4. KEGG R02477; MetaNetX MNXR107534. Closed in the default model.
- androsterone sulfate + H2O <-> androsterone + H+ + sulfate in the cytosol. MAR02020 (EC 3.1.6.2), encoded by STS. PMID 2969800.
- 5-alpha-dihydrotestosterone + H+ + sulfate -> 5alpha-dihydrotestosterone-sulfate + H2O in the cytosol. MAR02025 (EC 3.1.6.2), encoded by STS. PMID 11886493. Closed in the default model.
- H+ + NADPH + O2 + pregnenolone -> 17alpha-hydroxypregnenolone + H2O + NADP+ in the cytosol. MAR01944 (EC 1.14.99.9), encoded by CYP17A1. PMID 10406467. MetaNetX MNXR124741.
- 17alpha-hydroxypregnenolone + 2 H+ + 2 NADPH + O2 -> acetaldehyde + dehydroepiandrosterone + 2 H2O + 2 NADP+ in the cytosol. MAR01958 (EC 4.1.2.30), encoded by CYP17A1. PMID 10406467, 9536209. KEGG R08516; MetaNetX MNXR124742. Closed in the default model.
- dehydroepiandrosterone + NAD+ -> 5-androstene-3,17-dione + H+ + NADH in the cytosol. MAR01967 (EC 1.1.1.145), encoded by HSD3B1 or HSD3B2. KEGG R09957. Closed in the default model.
- 5-androstene-3,17-dione + H+ + NAD+ -> 4-androstene-3,17-dione + NADH in the cytosol. MAR01970 (EC 5.3.3.1), encoded by HSD3B1 or HSD3B2. PMID 2243100, 9536209. Closed in the default model.
- 4-androstene-3,17-dione + H+ + NADPH -> NADP+ + testosterone in the cytosol. MAR01973 (EC 1.1.1.62, 1.1.1.64), encoded by HSD17B6 or HSD17B2 or HSD17B1 or HSD17B3 or HSD17B7 or HSD17B12 or AKR1C3 or HSD17B11 or HSD17B8. PMID 2197970, 8547185, 8075637, 9536209, 10049998. KEGG R01838; MetaNetX MNXR100717, MNXR107199. Closed in the default model.
- H+ + NADPH + testosterone -> 5-alpha-dihydrotestosterone + NADP+ in the cytosol. MAR01976 (EC 1.3.1.22), encoded by SRD5A3 or SRD5A1 or SRD5A2. PMID 2339109, 1944596, 9208814, 17986282, 9536209. KEGG R02497; MetaNetX MNXR107543.
- 5-alpha-dihydrotestosterone + H+ + NADPH <-> 5alpha-androstane-3alpha,17beta-diol + NADP+ in the cytosol. MAR01978 (EC 1.1.1.50), encoded by AKR1C4. PMID 11134149, 10487690. KEGG R04344; MetaNetX MNXR103791.
- 4-androstene-3,17-dione + H+ + NADPH -> 5alpha-androstane-3,17-dione + NADP+ in the cytosol. MAR02014 (EC 1.3.1.3, 1.3.99.6), encoded by AKR1D1. KEGG R10242; MetaNetX MNXR107196. Closed in the default model.
- 5alpha-androstane-3,17-dione + H+ + NADH -> androsterone + NAD+ in the cytosol. MAR02016 (EC 1.1.1.209, 1.1.1.213, 1.1.1.50), encoded by AKR1C2 or AKR1C1 or AKR1C3 or AKR1C4. KEGG R02476; MetaNetX MNXR107533. Closed in the default model.
- 5alpha-androstane-3,17-dione + H+ + NADPH -> androsterone + NADP+ in the cytosol. MAR02018 (EC 1.1.1.209, 1.1.1.213, 1.1.1.50), encoded by AKR1C2 or AKR1C1 or AKR1C3 or AKR1C4. KEGG R02477; MetaNetX MNXR107534. Closed in the default model.
- dehydroepiandrosterone + PAPS -> dehydroepiandrosterone sulfate + H+ + PAP in the cytosol. MAR01969 (EC 2.8.2.4), encoded by SULT1E1. PMID 7589785, 10049998. KEGG R03405. Closed in the default model.
- 17alpha-hydroxypregnenolone + NADPH + O2 -> acetate + dehydroepiandrosterone + H2O + NADP+ in the cytosol. MAR01959 (EC 1.14.99.-), encoded by CYP17A1 or BCO2. PMID 7578007, 10049998, 7578007, 10049998. MetaNetX MNXR102255. Closed in the default model.
- 17alpha-hydroxypregnenolone + PAPS -> 17alpha-hydroxypregnenolone sulfate + H+ + PAP in the cytosol. MAR01962 (EC 2.8.2.2), encoded by SULT2B1. PMID 1606923, 10049998.
- 17alpha-hydroxypregnenolone sulfate + H2O -> 17alpha-hydroxypregnenolone + H+ + sulfate in the cytosol. MAR01963 (EC 3.1.6.2), encoded by STS. PMID 1606923, 10049998. Closed in the default model.
- 17alpha-hydroxypregnenolone + NAD+ -> H+ + NADH + pregn-5-ene-3,20-dione-17-ol in the cytosol. MAR01982 (EC 1.1.1.145), encoded by HSD3B1 or HSD3B2. PMID 2243100, 2770297, 1944309, 12832414. KEGG R03327; MetaNetX MNXR123730. Closed in the default model.
- pregn-5-ene-3,20-dione-17-ol -> 17alpha-hydroxyprogesterone in the cytosol. MAR01983 (EC 5.3.3.1), encoded by HSD3B1 or HSD3B2. PMID 2243100. MetaNetX MNXR124765. Closed in the default model.
- PAPS + pregnenolone -> H+ + PAP + pregnenolone sulfate in the cytosol. MAR01952 (EC 2.8.2.2), encoded by SULT2B1. KEGG R08978.
- H2O + pregnenolone sulfate -> H+ + pregnenolone + sulfate in the cytosol. MAR01953 (EC 3.1.6.2), encoded by STS. PMID 10049998, 1606923. KEGG R08942; MetaNetX MNXR104608. Closed in the default model.

Genes: CYP17A1, SULT2B1, STS, BCO2, HSD3B1, HSD3B2, SULT1E1, HSD17B6, HSD17B2, HSD17B1, HSD17B3, HSD17B7, HSD17B12, AKR1C3, HSD17B11, HSD17B8, SRD5A3, SRD5A1, SRD5A2, AKR1C4, AKR1D1, AKR1C2, AKR1C1